SRR9220391.asm1 (Gibbons-Lab/2021_microbiome_course_data): Energy Production and Conversion
Organism: an organism or community that the file does not name
11 reactions and 9 genes.
The model file names no subsystems; reactions are grouped by the subsystem or pathway that their identifiers have in BiGG, VMH, KEGG or MetaCyc, so a group may be only a fragment of its pathway.

reaction | equation | compartment | EC | gene rule | PMID
6PHBG2: Salicin 6-phosphate glucohydrolase | H2O + Salicin 6-phosphate <=> 2-(Hydroxymethyl)phenol + Beta D glucose 6 phosphate | cytosol | - | k141_48_65 | -
ACYP_3: Acylphosphatase (2) | Acetyl phosphate + H2O => Acetate + H+ + Phosphate | cytosol | - | k141_29_67 | -
ACS_1: Acetyl-CoA synthetase | Acetate + ATP + CoA => Acetyl-CoA + AMP + Diphosphate | cytosol | - | k141_181_69 | -
ICITRED: Isocitrate:NADP+ oxidoreductase (decarboxylating) | Isocitrate + NADP+ <=> H+ + NADPH + Oxalosuccinate | cytosol | - | k141_15_13 | -
OSUCCL: Oxalosuccinate carboxy-lyase (2-oxoglutarate-forming) | H+ + Oxalosuccinate => 2-Oxoglutarate + CO2 | cytosol | - | k141_15_13 | -
L_LACD3_1: Lactate-quinone oxidoreductase | L-Lactate + Menaquinone 7 => Menaquinol 7 + Pyruvate | cytosol | - | k141_125_161 | -
POX3: Pyruvate:menaquinone oxidoreductase | H2O + Menaquinone 7 + Pyruvate => Acetate + CO2 + Menaquinol 7 | cytosol | - | k141_88_60 | -
MDH3_1: Malate dehydrogenase (menaquinone 7 as acceptor) | L-Malate + Menaquinone 7 => Menaquinol 7 + Oxaloacetate | cytosol | - | k141_125_161 | -
PFK_4: Phosphofructokinase (s7p) | ATP + Sedoheptulose 7-phosphate => ADP + Sedoheptulose 1,7-bisphosphate + H+ | cytosol | - | k141_131_68 | -
GAPD_1: Glyceraldehyde-3-phosphate dehydrogenase | Glyceraldehyde 3-phosphate + NAD+ + Phosphate => 3-Phospho-D-glyceroyl phosphate + NADH + H+ | cytosol | - | k141_191_11 | -
GAPDy: Glyceraldehyde-3-phosphate dehydrogenase (NADP) | 3-Phospho-D-glyceroyl phosphate + NADPH + H+ => Glyceraldehyde 3-phosphate + NADP+ + Phosphate | cytosol | - | k141_48_88 | -